Cardiolipin Biosynthesis CL(18:0/16:1(9Z)/20:2(11Z,14Z)/22:5(4Z,7Z,10Z,13Z,16Z)) (SMP0212273)

Organism: Homo sapiens
Category: Metabolite Pathway / Metabolic

Description
Cardiolipin (CL) is an important component of the inner mitochondrial membrane where it constitutes about 20% of the total lipid composition. It is essential for the optimal function of numerous enzymes that are involved in mitochondrial energy metabolism (Wikipedia). Cardiolipin biosynthesis occurs mainly in the mitochondria, but there also exists an alternative synthesis route for CDP-diacylglycerol that takes place in the endoplasmic reticulum. This second route may supplement this pathway. All membrane-localized enzymes are coloured dark green in the image. First, dihydroxyacetone phosphate (or glycerone phosphate) from glycolysis is used by the cytosolic enzyme glycerol-3-phosphate dehydrogenase [NAD(+)] to synthesize sn-glycerol 3-phosphate. Second, the mitochondrial outer membrane enzyme glycerol-3-phosphate acyltransferase esterifies an acyl-group to the sn-1 position of sn-glycerol 3-phosphate to form 1-acyl-sn-glycerol 3-phosphate (lysophosphatidic acid or LPA). Third, the enzyme 1-acyl-sn-glycerol-3-phosphate acyltransferase converts LPA into phosphatidic acid (PA or 1,2-diacyl-sn-glycerol 3-phosphate) by esterifying an acyl-group to the sn-2 position of the glycerol backbone. PA is then transferred to the inner mitochondrial membrane to continue cardiolipin synthesis. Fourth, magnesium-dependent phosphatidate cytidylyltransferase catalyzes the conversion of PA into CDP-diacylglycerol. Fifth, CDP-diacylglycerol--glycerol-3-phosphate 3-phosphatidyltransferase synthesizes phosphatidylglycerophosphate (PGP). Sixth, phosphatidylglycerophosphatase and protein-tyrosine phosphatase dephosphorylates PGP to form phosphatidylglycerol (PG). Last, cardiolipin synthase catalyzes the synthesis of cardiolipin by transferring a phosphatidyl group from a second CDP-diacylglycerol to PG. It requires a divalent metal cation cofactor.

Proteins
Glycerol-3-phosphate dehydrogenase [NAD(+)], cytoplasmic (GPD1, P21695); 1-Acyl-sn-glycerol-3-phosphate acyltransferase epsilon (AGPAT5, Q9NUQ2); Phosphatidate cytidylyltransferase 2 (CDS2, O95674); CDP-diacylglycerol--glycerol-3-phosphate 3-phosphatidyltransferase, mitochondrial (PGS1, Q32NB8); Phosphatidylglycerophosphatase and protein-tyrosine phosphatase 1 (PTPMT1, Q8WUK0); Cardiolipin synthase (CRLS1, Q9UJA2); Glycerol-3-phosphate acyltransferase

Genes in the diagram
GPAM

Metabolites
CDP-DG(18:0/16:1(9Z)); Coenzyme A; Cytidine monophosphate; Cytidine triphosphate; Dihydroxyacetone phosphate; Glycerol 3-phosphate; Heptadecanoyl-CoA; Hydrogen Ion; LysoPA(18:0/0:0); NAD; NADH; PA(18:0/16:1(9Z)); Palmitoleyl-CoA; PG(16:0/16:0); PGP(18:0/16:1(9Z)); Phosphate; Pyrophosphate; Water

Reactions among these elements
1. Dihydroxyacetone phosphate + NADH => Glycerol 3-phosphate + NAD; enzyme: Glycerol-3-phosphate dehydrogenase [NAD(+)], cytoplasmic (GPD1)
2. LysoPA(18:0/0:0) + Palmitoleyl-CoA => PA(18:0/16:1(9Z)) + Coenzyme A; enzyme: 1-Acyl-sn-glycerol-3-phosphate acyltransferase epsilon (AGPAT5)
3. Cytidine triphosphate + PA(18:0/16:1(9Z)) => Pyrophosphate + CDP-DG(18:0/16:1(9Z)); enzyme: Phosphatidate cytidylyltransferase 2 (CDS2)
4. CDP-DG(18:0/16:1(9Z)) + Glycerol 3-phosphate => PGP(18:0/16:1(9Z)) + Cytidine monophosphate; enzyme: CDP-diacylglycerol--glycerol-3-phosphate 3-phosphatidyltransferase, mitochondrial (PGS1)

References
PMID 16678169, PMID 21173190, PMID 22409430, PMID 16460752, PMID 24549054, PMID 7772607, PMID 14702039, PMID 17974005